Reactions with no subsystem in Komagataella phaffii GS115 (part 2 of 7)
Subsystem of Caspeta2012 - Genome-scale metabolic network of Pichia pastoris (iLC915) (Ampholyt/ppa-yli-comparison), a genome-scale metabolic model of Komagataella phaffii GS115. It holds 1111 reactions and 810 genes.

166. ATP:nicotinamide-nucleotide adenylyltransferase (r630)
   ATP_C10H16N5O13P3 + Nicotinate D-ribonucleotide_C11H15NO9P → Deamino-NAD+_C21H27N6O15P2 + Diphosphate_P2H4O7  (cytoplasm)
   Genes: PAS_chr1-4_0181 [PAS_chr1__4_0181]

167. Deamido-NAD+:L-glutamine amido-ligase (AMP-forming) (r1068)
   ATP_C10H16N5O13P3 + Deamino-NAD+_C21H27N6O15P2 + L-Glutamine_C5H10N2O3 + H2O_H2O → NAD+_C21H28N7O14P2 + L-Glutamate_C5H9NO4 + Diphosphate_P2H4O7 + AMP_C10H14N5O7P  (cytoplasm)
   Genes: PAS_chr4_0233

168. 4-Trimethylammoniobutanal:NAD+ 1-oxidoreductase (r157)
   NAD+_C21H28N7O14P2 + 4-Trimethylammoniobutanal_C7H16NO + H2O_H2O → NADH_C21H29N7O14P2 + H+_H + 4-Trimethylammoniobutanoate_C7H16NO2  (cytoplasm)

169. Shikimate:NADP+ 3-oxidoreductase (r41)
   H+_H + 3-Dehydroshikimate_C7H8O5 + NADPH_C21H30N7O17P3 → Shikimate_C7H10O5 + NADP+_C21H29N7O17P3  (cytoplasm)
   Genes: PAS_chr3_0506

170. ATP:shikimate 3-phosphotransferase (r585)
   ATP_C10H16N5O13P3 + Shikimate_C7H10O5 → Shikimate 3-phosphate_C7H11O8P + ADP_C10H15N5O10P2  (cytoplasm)
   Genes: PAS_chr3_0506

171. Isocitrate:NADP+ oxidoreductase (r69)
   Isocitrate_C6H8O7 + NADP+_C21H29N7O17P3 → Oxalosuccinate_C6H6O7 + H+_H + NADPH_C21H30N7O17P3  (cytoplasm)
   Genes: PAS_chr2-1_0580 [PAS_chr2__1_0580] and PAS_chr1-1_0233 [PAS_chr1__1_0233]

172. oxalosuccinate carboxy-lyase (2-oxoglutarate-forming) (r67)
   Oxalosuccinate_C6H6O7 → 2-Oxoglutarate_C5H6O5 + CO2_CO2  (cytoplasm)
   Genes: PAS_chr2-1_0580 [PAS_chr2__1_0580] and PAS_chr1-1_0233 [PAS_chr1__1_0233]

173. 4-Trimethylammoniobutanoate,2-oxoglutarate:oxygen oxidoreductase (r111)
   2-Oxoglutarate_C5H6O5 + Oxygen_O2 + 4-Trimethylammoniobutanoate_C7H16NO2 → Succinate_C4H6O4 + Carnitine_C7H16NO3 + CO2_CO2  (cytoplasm)
   Genes: PAS_chr1-1_0127 [PAS_chr1__1_0127] or PAS_chr1-4_0675 [PAS_chr1__4_0675] Closed in the default model.

174. Acetyl-CoA:carbon-dioxide ligase (ADP-forming) (r1081)
   ATP_C10H16N5O13P3 + Acetyl-CoA_C23H38N7O17P3S + CO2_CO2 → ADP_C10H15N5O10P2 + Orthophosphate_H3PO4 + Malonyl-CoA_C24H38N7O19P3S  (cytoplasm)
   Genes: PAS_chr1-4_0249 [PAS_chr1__4_0249]

175. Deoxyguanosine:orthophosphate ribosyltransferase (r470)
   Deoxyguanosine_C10H13N5O4 + Orthophosphate_H3PO4 ⇌ Guanine_C5H5N5O + 2-Deoxy-D-ribose 1-phosphate_C5H11O7P  (cytoplasm)
   Genes: PAS_chr1-1_0132 [PAS_chr1__1_0132]

176. Guanine aminohydrolase (r813)
   Guanine_C5H5N5O + H2O_H2O → NH3_NH3 + Xanthine_C5H4N4O2  (cytoplasm)
   Genes: PAS_chr1-4_0524 [PAS_chr1__4_0524]

177. Nicotinamide amidohydrolase (r784)
   Nicotinamide_C6H6N2O + H2O_H2O ⇌ Nicotinate_C6H5NO2 + NH3_NH3  (cytoplasm)
   Genes: PAS_chr3_0361

178. xanthine:NAD+ oxidoreductase (r137)
   NAD+_C21H28N7O14P2 + Xanthine_C5H4N4O2 + H2O_H2O → NADH_C21H29N7O14P2 + H+_H + Urate_C5H4N4O3  (cytoplasm)
   Genes: PAS_chr2-2_0112 [PAS_chr2__2_0112]

179. L-Kynurenine,NADPH:oxygen oxidoreductase (3-hydroxylating) (r121)
   Oxygen_O2 + H+_H + L-Kynurenine_C10H12N2O3 + NADPH_C21H30N7O17P3 → 3-Hydroxy-L-kynurenine_C10H12N2O4 + H2O_H2O + NADP+_C21H29N7O17P3  (cytoplasm)
   Genes: PAS_chr4_0830

180. 3-Hydroxy-L-kynurenine hydrolase (r847)
   3-Hydroxy-L-kynurenine_C10H12N2O4 + H2O_H2O → L-Alanine_C3H7NO2 + 3-Hydroxyanthranilate_C7H7NO3  (cytoplasm)
   Genes: PAS_chr3_1194

181. L-Alanine:glyoxylate aminotransferase (r534)
   L-Alanine_C3H7NO2 + Glyoxylate_C2H2O3 → Pyruvate_C3H4O3 + Glycine_C2H5NO2  (cytoplasm)
   Genes: PAS_chr4_0416 Closed in the default model.

182. D-citramalate synthase (r361)
   Pyruvate_C3H4O3 + H2O_H2O + Acetyl-CoA_C23H38N7O17P3S → (R)-2-Methylmalate_C5H8O5 + CoA_C21H36N7O16P3S  (cytoplasm)

183. (R)-2-Methylmalate hydro-lyase (r923)
   (R)-2-Methylmalate_C5H8O5 → 2-Methylmaleate_C5H6O4 + H2O_H2O  (cytoplasm)

184. 3-isopropylmalate/(R)-2-methylmalate dehydratase (r924)
   2-Methylmaleate_C5H6O4 + H2O_H2O → D-erythro-3-Methylmalate_C5H8O5  (cytoplasm)

185. (2R,3S)-3-methylmalate:NAD+ oxidoreductase (r77)
   NAD+_C21H28N7O14P2 + D-erythro-3-Methylmalate_C5H8O5 → NADH_C21H29N7O14P2 + H+_H + 2-Oxobutanoate_C4H6O3 + CO2_CO2  (cytoplasm)
   Genes: PAS_chr3_0039

186. Spontaneous (r1332)
   H+_H + 5-Hydroxy-2-oxo-4-ureido-2,5-dihydro-1H-imidazole-5-carboxylate_C5H6N4O5 ⇌ (R)(-)-Allantoin_C4H6N4O3 + CO2_CO2  (cytoplasm)

187. S)(+)-Allantoin racemase (r976)
   (S)(+)-Allantoin_C4H6N4O3 ⇌ (R)(-)-Allantoin_C4H6N4O3  (cytoplasm)

188. Carbon-dioxide:ammonia ligase (r1073)
   2 ATP_C10H16N5O13P3 + L-Glutamine_C5H10N2O3 + H2O_H2O + CO2_CO2 → L-Glutamate_C5H9NO4 + Carbamoyl phosphate_CH4NO5P + 2 ADP_C10H15N5O10P2 + Orthophosphate_H3PO4  (cytoplasm)
   Genes: PAS_chr2-2_0142 [PAS_chr2__2_0142]

189. L-Phenylalanine:2-oxoglutarate aminotransferase (r522)
   L-Glutamate_C5H9NO4 + Phenylpyruvate_C9H8O3 ⇌ 2-Oxoglutarate_C5H6O5 + L-Phenylalanine_C9H11NO2  (cytoplasm)
   Genes: PAS_chr1-4_0608 [PAS_chr1__4_0608] or PAS_chr4_0147

190. N6,N6,N6-Trimethyl-L-lysine,2-oxoglutarate:oxygen oxidoreductase (r114)
   2-Oxoglutarate_C5H6O5 + Oxygen_O2 + N6,N6,N6-Trimethyl-L-lysine_C9H20N2O2 → Succinate_C4H6O4 + 3-Hydroxy-N6,N6,N6-trimethyl-L-lysine_C9H21N2O3 + CO2_CO2  (cytoplasm)

191. 3-hydroxy-6-N-trimethyllysine aldolase (r871)
   3-Hydroxy-N6,N6,N6-trimethyl-L-lysine_C9H21N2O3 → 4-Trimethylammoniobutanal_C7H16NO + Glycine_C2H5NO2  (cytoplasm)

192. glycine:oxygen oxidoreductase (deaminating); (r243)
   Oxygen_O2 + Glycine_C2H5NO2 + H2O_H2O → H2O2_H2O2 + NH3_NH3 + Glyoxylate_C2H2O3  (cytoplasm)
   Genes: PAS_chr3_1033 Closed in the default model.

193. superoxide:superoxide oxidoreductase (r135)
   H2O2_H2O2 → Oxygen_O2 + 2 H+_H  (cytoplasm)
   Genes: PAS_chr4_0786 or PAS_chr1-1_0275 [PAS_chr1__1_0275]

194. L-Aspartic acid:oxygen oxidoreductase (deaminating) (r239)
   Oxygen_O2 + L-Aspartate_C4H7NO4 + H2O_H2O → H2O2_H2O2 + NH3_NH3 + Oxaloacetate_C4H4O5  (cytoplasm)
   Genes: PAS_chr3_0406 Closed in the default model.

195. primary-amine oxidase (r242)
   Oxygen_O2 + H2O_H2O + 1,3-Diaminopropane_C3H10N2 → H2O2_H2O2 + NH3_NH3 + 3-Aminopropanal_C3H7NO  (cytoplasm)
   Genes: PAS_chr2-1_0307 [PAS_chr2__1_0307] or PAS_chr4_0621 or PAS_chr1-4_0441 [PAS_chr1__4_0441]

196. spermidine:oxygen oxidoreductase (spermidine-forming) (r265)
   Oxygen_O2 + Spermine_C10H26N4 + H2O_H2O → H2O2_H2O2 + Spermidine_C7H19N3 + 3-Aminopropanal_C3H7NO  (cytoplasm)

197. Spermidine:(acceptor) oxidoreductase (r267)
   Oxygen_O2 + Spermidine_C7H19N3 + H2O_H2O → H2O2_H2O2 + 1,3-Diaminopropane_C3H10N2 + 4-Aminobutyraldehyde_C4H9NO  (cytoplasm)

198. S-adenosylmethioninamine:spermidine 3-aminopropyltransferase (r498)
   S-Adenosylmethioninamine_C14H23N6O3S + Spermidine_C7H19N3 → 5'-Methylthioadenosine_C11H15N5O3S + Spermine_C10H26N4  (cytoplasm)
   Genes: PAS_chr2-1_0885 [PAS_chr2__1_0885] or PAS_chr4_0648

199. L-Cysteine:oxygen oxidoreductase (r101)
   Oxygen_O2 + L-Cysteine_C3H7NO2S → 3-Sulfino-L-alanine_C3H7NO4S  (cytoplasm)
   Genes: PAS_chr2-2_0322 [PAS_chr2__2_0322]

200. 3-Sulfino-L-alanine carboxy-lyase (r852)
   3-Sulfino-L-alanine_C3H7NO4S → Hypotaurine_C2H7NO2S + CO2_CO2  (cytoplasm)
   Genes: PAS_chr3_0965 or PAS_chr2-1_0343 [PAS_chr2__1_0343]

201. hypotaurine:NAD+ oxidoreductase (r275)
   Hypotaurine_C2H7NO2S + NAD+_C21H28N7O14P2 + H2O_H2O → Taurine_C2H7NO3S + NADH_C21H29N7O14P2 + H+_H  (cytoplasm)

202. Taurine, 2-oxoglutarate:O2 oxidoreductase (sulfite-forming) (r112)
   2-Oxoglutarate_C5H6O5 + Taurine_C2H7NO3S + Oxygen_O2 → Succinate_C4H6O4 + Aminoacetaldehyde_C2H5NO + Sulfite_H2SO3 + CO2_CO2  (cytoplasm)
   Genes: PAS_chr2-1_0014 [PAS_chr2__1_0014] or PAS_chr2-1_0198 [PAS_chr2__1_0198] or PAS_c034_0014

203. 3-Mercaptopyruvate:cyanide sulfurtransferase (r668)
   Sulfite_H2SO3 + Mercaptopyruvate_C3H4O3S → Pyruvate_C3H4O3 + Thiosulfate_HS2O3  (cytoplasm)
   Genes: PAS_chr2-1_0698 [PAS_chr2__1_0698]

204. L-Valine:pyruvate aminotransferase (r537)
   Pyruvate_C3H4O3 + L-Valine_C5H11NO2 ⇌ L-Alanine_C3H7NO2 + 3-Methyl-2-oxobutanoic acid_C5H8O3  (cytoplasm)
   Genes: PAS_chr1-4_0579 [PAS_chr1__4_0579]

205. L-Alanine:tRNA(Ala) ligase (AMP-forming) (r1037)
   ATP_C10H16N5O13P3 + L-Alanine_C3H7NO2 + tRNA(Ala) → Diphosphate_P2H4O7 + L-Alanyl-tRNA + AMP_C10H14N5O7P  (cytoplasm)
   Genes: PAS_chr3_0462

206. CTP:phosphatidate cytidyltransferase (r637)
   CTP_C9H16N3O14P3 + 1,2-Diacyl-sn-glycerol 3-phosphate_C5H7O8PR2 ⇌ Diphosphate_P2H4O7 + CDP-diacylglycerol_C14H19N3O15P2R2  (cytoplasm)
   Genes: PAS_chr2-2_0044 [PAS_chr2__2_0044]

207. squalene synthase (r500)
   H+_H + NADPH_C21H30N7O17P3 + 2 trans,trans-Farnesyl diphosphate_C15H28O7P2 ⇌ 2 Diphosphate_P2H4O7 + NADP+_C21H29N7O17P3 + Squalene_C30H50  (cytoplasm)
   Genes: PAS_chr3_0317

208. UTP:alpha-D-glucose-1-phosphate uridylyltransferase (r657)
   alpha-D-Glucose 1-phosphate_C6H13O9P + UTP_C9H15N2O15P3 ⇌ Diphosphate_P2H4O7 + UDP-glucose_C15H24N2O17P2  (cytoplasm)
   Genes: PAS_chr1-3_0122 [PAS_chr1__3_0122]

209. UDP-glucose glucophosphohydrolase (r836)
   UDP-glucose_C15H24N2O17P2 + H2O_H2O → D-Glucose 1-phosphate_C6H13O9P + UMP_C9H13N2O9P  (cytoplasm)

210. RNA (mmol/g) (r1098)
   0.7727 GMP_C10H14N5O8P + 1.0152 UMP_C9H13N2O9P + 0.7576 CMP_C9H14N3O8P + 0.7727 AMP_C10H14N5O7P → RNA  (cytoplasm)

211. Biomass (g/gDW) (r1090)
   35.7 ATP_C10H16N5O13P3 + 0.369 Carbohydrates + 0.0756 Lipids + 0.37 Protein + 0.0583 RNA + 0.0013 DNA + 35.7 H2O_H2O → Biomass + 35.7 ADP_C10H15N5O10P2 + 35.7 Orthophosphate_H3PO4  (cytoplasm)

212. Deoxyadenosine:orthophosphate ribosyltransferase (r472)
   Deoxyadenosine_C10H13N5O3 + Orthophosphate_H3PO4 ⇌ Adenine_C5H5N5 + 2-Deoxy-D-ribose 1-phosphate_C5H11O7P  (cytoplasm)
   Genes: PAS_chr1-1_0132 [PAS_chr1__1_0132]

213. Deoxyinosine:orthophosphate ribosyltransferase (r473)
   Deoxyinosine_C10H12N4O4 + Orthophosphate_H3PO4 ⇌ Hypoxanthine_C5H4N4O + 2-Deoxy-D-ribose 1-phosphate_C5H11O7P  (cytoplasm)
   Genes: PAS_chr1-1_0132 [PAS_chr1__1_0132]

214. hypoxanthine:NAD+ oxidoreductase (r136)
   NAD+_C21H28N7O14P2 + Hypoxanthine_C5H4N4O + H2O_H2O → NADH_C21H29N7O14P2 + H+_H + Xanthine_C5H4N4O2  (cytoplasm)
   Genes: PAS_chr2-2_0112 [PAS_chr2__2_0112]

215. tRNA-dihydrouridine synthase (r1)
   H+_H + Uridine_C9H12N2O6 + NADPH_C21H30N7O17P3 → 3,4-dihydrouridine + NADP+_C21H29N7O17P3  (cytoplasm)
   Genes: PAS_chr1-4_0247 [PAS_chr1__4_0247] or PAS_FragB_0019

216. Prephenate:NADP+ oxidoreductase(decarboxylating) (r181)
   Prephenate_C10H10O6 + NADP+_C21H29N7O17P3 → H+_H + 3-(4-Hydroxyphenyl)pyruvate_C9H8O4 + CO2_CO2 + NADPH_C21H30N7O17P3  (cytoplasm)
   Genes: PAS_chr2-2_0317 [PAS_chr2__2_0317]

217. dethiobiotin:sulfur sulfurtransferase (r669)
   2 H+_H + 2 S-Adenosyl-L-methionine_C15H22N6O5S + Dethiobiotin_C10H18N2O3 + Sulfur_S → 2 L-Methionine_C5H11NO2S + Biotin_C10H16N2O3S + 2 5'-Deoxyadenosine_C10H13N5O3  (cytoplasm)
   Genes: PAS_chr1-3_0052 [PAS_chr1__3_0052]

218. ATP:L-methionine S-adenosyltransferase (r511)
   ATP_C10H16N5O13P3 + L-Methionine_C5H11NO2S + H2O_H2O → S-Adenosyl-L-methionine_C15H22N6O5S + Diphosphate_P2H4O7 + Orthophosphate_H3PO4  (cytoplasm)
   Genes: PAS_chr3_0876

219. S-Adenosyl-L-methionine:L-homocysteine S-methyltransferase (r287)
   S-Adenosyl-L-methionine_C15H22N6O5S + L-Homocysteine_C4H9NO2S → S-Adenosyl-L-homocysteine_C14H20N6O5S + L-Methionine_C5H11NO2S  (cytoplasm)
   Genes: PAS_chr4_0664 or PAS_chr2-1_0160 [PAS_chr2__1_0160]

220. S-Adenosyl-L-homocysteine hydrolase (r775)
   S-Adenosyl-L-homocysteine_C14H20N6O5S + H2O_H2O → L-Homocysteine_C4H9NO2S + Adenosine_C10H13N5O4  (cytoplasm)
   Genes: PAS_chr3_0890

221. 5-Methyltetrahydrofolate:L-homocysteine S-methyltransferase (r291)
   L-Homocysteine_C4H9NO2S + 5-Methyltetrahydrofolate_C20H25N7O6 → Tetrahydrofolate_C19H23N7O6 + L-Methionine_C5H11NO2S  (cytoplasm)
   Genes: PAS_chr4_0664

222. 5,6,7,8-Tetrahydrofolate:NADP+ oxidoreductase (r259)
   Tetrahydrofolate_C19H23N7O6 + NADP+_C21H29N7O17P3 ⇌ H+_H + Dihydrofolate_C19H21N7O6 + NADPH_C21H30N7O17P3  (cytoplasm)
   Genes: PAS_chr1-4_0697 [PAS_chr1__4_0697]

223. cis-3,4-leucopelargonidin:NADP+ 4-oxidoreductase (r38)
   H+_H + Dihydrokaempferol_C15H12O6 + NADPH_C21H30N7O17P3 → cis-3,4-Leucopelargonidin_C15H14O6 + NADP+_C21H29N7O17P3  (cytoplasm)
   Genes: PAS_chr3_0014 or PAS_chr3_0446 or PAS_chr3_0447 or PAS_chr3_0448 or PAS_chr3_0449 or PAS_chr4_0336

224. NADP+ 2'-phosphohydrolase (r700)
   H2O_H2O + NADP+_C21H29N7O17P3 → NAD+_C21H28N7O14P2 + Orthophosphate_H3PO4  (cytoplasm)

225. L-2-Aminoadipate-6-semialdehyde:NAD+ 6-oxidoreductase (r161)
   NAD+_C21H28N7O14P2 + L-2-Aminoadipate 6-semialdehyde_C6H11NO3 + H2O_H2O → NADH_C21H29N7O14P2 + H+_H + L-2-Aminoadipate_C6H11NO4  (cytoplasm)
   Genes: PAS_chr1-4_0153 [PAS_chr1__4_0153]

226. 5-methyltetrahydrofolate:NADP+ oxidoreductase (r256)
   H+_H + 5,10-Methylenetetrahydrofolate_C20H23N7O6 + NADPH_C21H30N7O17P3 → 5-Methyltetrahydrofolate_C20H25N7O6 + NADP+_C21H29N7O17P3  (cytoplasm)
   Genes: PAS_chr2-2_0145 [PAS_chr2__2_0145] or PAS_chr2-2_0182 [PAS_chr2__2_0182]

227. 5,10-methylenetetrahydrofolate:NAD+ oxidoreductase (r252)
   5,10-Methylenetetrahydrofolate_C20H23N7O6 + NADP+_C21H29N7O17P3 → 5,10-Methenyltetrahydrofolate_C20H22N7O6 + NADPH_C21H30N7O17P3  (cytoplasm)
   Genes: PAS_chr1-3_0220 [PAS_chr1__3_0220] Closed in the default model.

228. S-Aminomethyldihydrolipoylprotein:(6S)-tetrahydrofolate (r307)
   5,10-Methenyltetrahydrofolate_C20H22N7O6 + H2O_H2O → 5-Formyltetrahydrofolate_C20H23N7O7  (cytoplasm) Closed in the default model.

229. 5-Formyltetrahydrofolate cyclo-ligase (ADP-forming) (r1059)
   ATP_C10H16N5O13P3 + H+_H + 5-Formyltetrahydrofolate_C20H23N7O7 → ADP_C10H15N5O10P2 + 5,10-Methenyltetrahydrofolate_C20H22N7O6 + Orthophosphate_H3PO4  (cytoplasm)

230. 2'-Deoxyguanosine 5'-monophosphate phosphohydrolase (r725)
   dGMP_C10H14N5O7P + H2O_H2O ⇌ Deoxyguanosine_C10H13N5O4 + Orthophosphate_H3PO4  (cytoplasm)

231. deoxyuridine:orthophosphate 2-deoxy-D-ribosyltransferase; (r474)
   Deoxyuridine_C9H12N2O5 + Orthophosphate_H3PO4 ⇌ 2-Deoxy-D-ribose 1-phosphate_C5H11O7P + Uracil_C4H4N2O2  (cytoplasm)
   Genes: PAS_chr1-1_0132 [PAS_chr1__1_0132]

232. 1D-myo-Inositol 4-phosphate phosphohydrolase (r711)
   H2O_H2O + myo-Inositol 4-phosphate_C6H13O9P ⇌ Orthophosphate_H3PO4 + myo-Inositol_C6H12O6  (cytoplasm)
   Genes: PAS_chr2-1_0178 [PAS_chr2__1_0178] or PAS_chr2-1_0178 [PAS_chr2__1_0178] or PAS_chr2-1_0424 [PAS_chr2__1_0424]

233. D-myo-Inositol-1,4-bisphosphate 1-phosphohydrolase (r731)
   H2O_H2O + 1D-myo-Inositol 1,4-bisphosphate_C6H14O12P2 ⇌ Orthophosphate_H3PO4 + myo-Inositol 4-phosphate_C6H13O9P  (cytoplasm)
   Genes: PAS_chr2-1_0178 [PAS_chr2__1_0178] or PAS_chr2-1_0178 [PAS_chr2__1_0178] or PAS_chr2-1_0424 [PAS_chr2__1_0424] or PAS_chr3_0281

234. 1,4-alpha-D-Glucan:orthophosphate alpha-D-glucosyltransferase (r437)
   Glycogen_C24H42O21 + Orthophosphate_H3PO4 → alpha-D-Glucose-1-phosphate  (cytoplasm)
   Genes: PAS_chr2-1_0173 [PAS_chr2__1_0173]

235. 1,4-alpha-D-Glucan:orthophosphate alpha-D-glucosyltransferase (r438)
   Starch + Orthophosphate_H3PO4 → Amylose + D-Glucose 1-phosphate_C6H13O9P  (cytoplasm)
   Genes: PAS_chr2-1_0173 [PAS_chr2__1_0173]

236. 1,4-alpha-D-Glucan:1,4-alpha-D-glucan 4-alpha-D-glycosyltransferase (r462)
   Amylose + alpha-D-Glucose_C6H12O6 → Maltose_C12H22O11  (cytoplasm)
   Genes: PAS_chr2-2_0437 [PAS_chr2__2_0437]

237. maltose glucohydrolase (r758)
   Maltose_C12H22O11 + H2O_H2O → 2 alpha-D-Glucose_C6H12O6  (cytoplasm)

238. GDP:D-mannose-1-phosphate guanylyltransferase (r635)
   GDP_C10H15N5O11P2 + D-Mannose 1-phosphate_C6H13O9P ⇌ Orthophosphate_H3PO4 + GDP-mannose_C16H25N5O16P2  (cytoplasm)
   Genes: PAS_chr2-1_0093 [PAS_chr2__1_0093] or PAS_chr3_0870

239. DPM1 (r465)
   GDP-mannose_C16H25N5O16P2 + Dolichyl phosphate → GDP_C10H15N5O11P2 + Dolichyl phosphate D-mannose  (cytoplasm)
   Genes: PAS_chr1-1_0459 [PAS_chr1__1_0459]

240. 2'-Deoxyguanosine 5'-diphosphate:oxidized-thioredoxin (r141)
   GDP_C10H15N5O11P2 + Thioredoxin_C10H14N4O4S2R4 → Thioredoxin disulfide_C10H12N4O4S2R4 + dGDP_C10H15N5O10P2 + H2O_H2O  (cytoplasm)
   Genes: (PAS_chr1-1_0282 [PAS_chr1__1_0282] and PAS_chr4_0197) or PAS_chr2-1_0209 [PAS_chr2__1_0209]

241. ATPase (r821)
   ATP_C10H16N5O13P3 + H2O_H2O → ADP_C10H15N5O10P2 + Orthophosphate_H3PO4  (cytoplasm)
   Genes: PAS_chr1-1_0087 [PAS_chr1__1_0087] or PAS_chr1-1_0187 [PAS_chr1__1_0187] or PAS_chr1-4_0051 [PAS_chr1__4_0051] or PAS_chr1-4_0118 [PAS_chr1__4_0118] or PAS_FragB_0039 or PAS_chr2-2_0287 [PAS_chr2__2_0287] or PAS_chr2-2_0128 [PAS_chr2__2_0128] or PAS_chr3_0219 or PAS_chr3_0224 or PAS_chr3_0496 or PAS_chr3_0545 or PAS_chr4_0109 or PAS_chr4_0143 or PAS_chr4_0241 or PAS_chr4_0279 or PAS_chr4_0405 or PAS_chr4_0552

242. L-Asparagine amidohydrolase (r780)
   L-Asparagine_C4H8N2O3 + H2O_H2O → L-Aspartate_C4H7NO4 + NH3_NH3  (cytoplasm)
   Genes: PAS_chr3_0591 or PAS_chr2-2_0481 [PAS_chr2__2_0481]

243. L-Citrulline:L-aspartate ligase (AMP-forming) (r1065)
   ATP_C10H16N5O13P3 + L-Citrulline_C6H13N3O3 + L-Aspartate_C4H7NO4 → N-(L-Arginino)succinate_C10H18N4O6 + Diphosphate_P2H4O7 + AMP_C10H14N5O7P  (cytoplasm)
   Genes: PAS_chr3_0216

244. 2-(Nomega-L-arginino)succinate arginine-lyase (fumarate-forming) (r961)
   N-(L-Arginino)succinate_C10H18N4O6 → Fumarate_C4H4O4 + L-Arginine_C6H14N4O2  (cytoplasm)
   Genes: PAS_chr1-1_0389 [PAS_chr1__1_0389]

245. N6-(1,2-dicarboxyethyl)AMP AMP-lyase (fumarate-forming) (r962)
   N6-(1,2-Dicarboxyethyl)-AMP_C14H18N5O11P ⇌ Fumarate_C4H4O4 + AMP_C10H14N5O7P  (cytoplasm)
   Genes: PAS_chr2-2_0329 [PAS_chr2__2_0329]

246. 1-(5'-Phosphoribosyl)-5-amino-4-(N-succinocarboxamide)-imidazole (r963)
   1-(5'-Phosphoribosyl)-5-amino-4-(N-succinocarboxamide)-imidazole_C13H19N4O12P ⇌ Fumarate_C4H4O4 + 1-(5'-Phosphoribosyl)-5-amino-4-imidazolecarboxamide_C9H15N4O8P  (cytoplasm)
   Genes: PAS_chr2-2_0329 [PAS_chr2__2_0329]

247. 10-Formyltetrahydrofolate:5'-phosphoribosyl-5-amino-4- (r312)
   10-Formyltetrahydrofolate_C20H23N7O7 + 1-(5'-Phosphoribosyl)-5-amino-4-imidazolecarboxamide_C9H15N4O8P → Tetrahydrofolate_C19H23N7O6 + 1-(5'-Phosphoribosyl)-5-formamido-4-imidazolecarboxamide_C10H15N4O9P  (cytoplasm)
   Genes: PAS_chr2-1_0660 [PAS_chr2__1_0660]

248. 5,10-Methylenetetrahydrofolate:glycine hydroxymethyltransferase (r304)
   Glycine_C2H5NO2 + 5,10-Methylenetetrahydrofolate_C20H23N7O6 + H2O_H2O ⇌ L-Serine_C3H7NO3 + Tetrahydrofolate_C19H23N7O6  (cytoplasm)
   Genes: PAS_chr4_0415

249. Acetyl-CoA:L-serine O-acetyltransferase (r381)
   L-Serine_C3H7NO3 + Acetyl-CoA_C23H38N7O17P3S → O-Acetyl-L-serine_C5H9NO4 + CoA_C21H36N7O16P3S  (cytoplasm)

250. O3-acetyl-L-serine:hydrogen-sulfide (r506)
   O-Acetyl-L-serine_C5H9NO4 + Hydrogen sulfide_H2S → L-Cysteine_C3H7NO2S + Acetate_C2H4O2  (cytoplasm)
   Genes: PAS_chr1-3_0273 [PAS_chr1__3_0273]

251. L-Cysteine:tRNA(Cys) ligase (AMP-forming) (r1013)
   ATP_C10H16N5O13P3 + L-Cysteine_C3H7NO2S + tRNA(Cys) → Diphosphate_P2H4O7 + L-Cysteinyl-tRNA(Cys) + AMP_C10H14N5O7P  (cytoplasm)
   Genes: PAS_chr1-4_0514 [PAS_chr1__4_0514]

252. AMP aminohydrolase (r816)
   H2O_H2O + AMP_C10H14N5O7P → NH3_NH3 + IMP_C10H13N4O8P  (cytoplasm)
   Genes: PAS_c121_0009

253. IMP:NAD+ oxidoreductase (r35)
   NAD+_C21H28N7O14P2 + IMP_C10H13N4O8P + H2O_H2O → NADH_C21H29N7O14P2 + H+_H + Xanthosine 5'-phosphate_C10H13N4O9P  (cytoplasm)

254. trypanathione:NADP+ oxidoreductase (r273)
   H+_H + Trypanothione disulfide_C27H47N9O10S2 + NADPH_C21H30N7O17P3 → Trypanothione_C27H49N9O10S2 + NADP+_C21H29N7O17P3  (cytoplasm)

255. trypanothione:hydroperoxide oxidoreductase (r96)
   Trypanothione_C27H49N9O10S2 + ROOH_HO2R → H2O_H2O + Trypanothione disulfide_C27H47N9O10S2 + ROH_HOR  (cytoplasm)
   Genes: PAS_chr3_0906 or PAS_chr1-1_0155 [PAS_chr1__1_0155] or PAS_chr2-2_0220 [PAS_chr2__2_0220]

256. L-Glutamine amidohydrolase (r785)
   L-Glutamine_C5H10N2O3 + H2O_H2O → L-Glutamate_C5H9NO4 + NH3_NH3  (cytoplasm)

257. L-Tyrosine:2-oxoglutarate aminotransferase (r523)
   L-Glutamate_C5H9NO4 + 3-(4-Hydroxyphenyl)pyruvate_C9H8O4 ⇌ 2-Oxoglutarate_C5H6O5 + L-Tyrosine_C9H11NO3  (cytoplasm)
   Genes: PAS_chr1-4_0608 [PAS_chr1__4_0608] or PAS_chr4_0147

258. L-Kynurenine:2-oxoglutarate aminotransferase (r538)
   2-Oxoglutarate_C5H6O5 + L-Kynurenine_C10H12N2O3 → L-Glutamate_C5H9NO4 + 4-(2-Aminophenyl)-2,4-dioxobutanoate_C10H9NO4  (cytoplasm)
   Genes: PAS_chr3_1132

259. L-Leucine:2-oxoglutarate aminotransferase (r531)
   L-Glutamate_C5H9NO4 + 4-Methyl-2-oxopentanoate_C6H10O3 ⇌ 2-Oxoglutarate_C5H6O5 + L-Leucine_C6H13NO2  (cytoplasm)
   Genes: PAS_chr4_0248

260. L-Valine:2-oxoglutarate aminotransferase (r532)
   L-Glutamate_C5H9NO4 + 3-Methyl-2-oxobutanoic acid_C5H8O3 ⇌ 2-Oxoglutarate_C5H6O5 + L-Valine_C5H11NO2  (cytoplasm)
   Genes: PAS_chr4_0248

261. L-Isoleucine:2-oxoglutarate aminotransferase (r533)
   L-Glutamate_C5H9NO4 + (S)-3-Methyl-2-oxopentanoic acid_C6H10O3 ⇌ 2-Oxoglutarate_C5H6O5 + L-Isoleucine_C6H13NO2  (cytoplasm)
   Genes: PAS_chr4_0248

262. flavanone,2-oxoglutarate:oxygen oxidoreductase (3-hydroxylating) (r115)
   2-Oxoglutarate_C5H6O5 + Oxygen_O2 + Naringenin_C15H12O5 → Succinate_C4H6O4 + Dihydrokaempferol_C15H12O6 + CO2_CO2  (cytoplasm)
   Genes: PAS_chr3_0366

263. Urea:carbon-dioxide ligase (ADP-forming) (r1066)
   ATP_C10H16N5O13P3 + Urea_CH4N2O + CO2_CO2 → Urea-1-carboxylate_C2H4N2O3 + ADP_C10H15N5O10P2 + Orthophosphate_H3PO4  (cytoplasm)
   Genes: PAS_chr4_0173

264. urea-1-carboxylate amidohydrolase (r793)
   Urea-1-carboxylate_C2H4N2O3 + H2O_H2O → 2 NH3_NH3 + 2 CO2_CO2  (cytoplasm)
   Genes: PAS_chr4_0173

265. (1R,2S)-1-hydroxybutane-1,2,4-tricarboxylate:NAD+ oxidoreductase (r84)
   Oxaloglutarate_C7H8O7 ⇌ 2-Oxoadipate_C6H8O5 + CO2_CO2  (cytoplasm)
   Genes: PAS_chr2-2_0168 [PAS_chr2__2_0168]

266. (3S)-3-Methyl-2-oxopentanoate carboxy-lyase (r870)
   (S)-3-Methyl-2-oxopentanoic acid_C6H10O3 ⇌ 2-Methylbutanal_C5H10O + CO2_CO2  (cytoplasm)
   Genes: PAS_chr1-1_0360 [PAS_chr1__1_0360]

267. 1-(5-Phospho-D-ribosyl)-5-amino-4-imidazolecarboxylate carboxy-lyase (r854)
   1-(5-Phospho-D-ribosyl)-5-amino-4-imidazolecarboxylate_C9H14N3O9P ⇌ Aminoimidazole ribotide_C8H14N3O7P + CO2_CO2  (cytoplasm)
   Genes: PAS_chr3_0085

268. hydrogen-carbonate:L-glutamine amido-ligase (ADP-forming, (r1074)
   2 ATP_C10H16N5O13P3 + L-Glutamine_C5H10N2O3 + H2O_H2O + CO2_CO2 → L-Glutamate_C5H9NO4 + Carbamoyl phosphate_CH4NO5P + 2 ADP_C10H15N5O10P2 + Orthophosphate_H3PO4  (cytoplasm)
   Genes: PAS_chr3_0799 and PAS_chr4_0138

269. L-Glutamate:tRNA(Glu) ligase (AMP-forming) (r1016)
   ATP_C10H16N5O13P3 + L-Glutamate_C5H9NO4 + tRNA(Glu) → Diphosphate_P2H4O7 + L-Glutamyl-tRNA(Glu) + AMP_C10H14N5O7P  (cytoplasm)
   Genes: PAS_chr1-4_0598 [PAS_chr1__4_0598]

270. FAB, polymerization of nucleotides (r1103)
   7.374 ATP_C10H16N5O13P3 + 0.584 GMP_C10H14N5O8P + 1.182 UMP_C9H13N2O9P + 0.569 CMP_C9H14N3O8P + 7.374 H2O_H2O + 0.737 AMP_C10H14N5O7P → FABrna + 7.374 ADP_C10H15N5O10P2 + 7.374 Orthophosphate_H3PO4  (cytoplasm)

271. FAB biosynthesis (r1102)
   0.997 FABaa + 0.0029 FABrna + 2.8e-05 FABdna → FAB  (cytoplasm)

272. Biomass formation (r1187)
   40.7 ATP_C10H16N5O13P3 + 0.002 Zymosterol_C27H44O + 0.0388 Ergosterol_C28H44O + 0.0007 Episterol_C28H46O + 0.0007 Fecosterol_C28H46O + 0.0002 Lanosterol_C30H50O + 0.33208 L-Alanine_C3H7NO2 + 0.2689 L-Glutamate_C5H9NO4 + 0.15382 L-Aspartate_C4H7NO4 + 0.19585 L-Arginine_C6H14N4O2 + 0.15382 L-Asparagine_C4H8N2O3 + 0.2689 L-Glutamine_C5H10N2O3 + 0.040222 L-Ornithine_C5H12N2O2 + 0.13623 L-Proline_C5H9NO2 + 0.22237 L-Lysine_C6H14N2O2 + 0.24035 Glycine_C2H5NO2 + 0.20297 L-Valine_C5H11NO2 + 0.24287 L-Leucine_C6H13NO2 + 0.14544 L-Isoleucine_C6H13NO2 + 1.701 1,3-beta-D-Glucan + 0.10532 L-Phenylalanine_C9H11NO2 + 0.074636 L-Tyrosine_C9H11NO3 + 0.22018 L-Serine_C3H7NO3 + 0.0096 alpha,alpha-Trehalose_C12H22O11 + 0.046031 L-Tryptophan_C11H12N2O2 + 0.19541 L-Threonine_C4H9NO3 + 0.1689 Glycogen_C24H42O21 + 0.0057539 L-Cysteine_C3H7NO2S + 0.024879 L-Methionine_C5H11NO2S + 0.051 GMP_C10H14N5O8P + 0.00082 dGMP_C10H14N5O7P + 0.00118 dAMP_C10H14N5O6P + 0.067 UMP_C9H13N2O9P + 0.05 CMP_C9H14N3O8P + 0.00082 dCMP_C9H14N3O7P + 0.00118 dTMP_C10H15N2O8P + 0.20522 (9Z,12Z,15Z)-Octadecatrienoic acid_C18H30O2 + 0.05984 L-Histidine_C6H9N3O2 + 40.7 H2O_H2O + 0.16654 Hexadecanoic acid_C16H32O2 + 0.03292 Octadecanoic acid_C18H36O2 + 0.05956 (9Z)-Hexadecenoic acid_C16H30O2 + 0.33054 (9Z)-Octadecenoic acid_C18H34O2 + 0.20522 (9Z,12Z)-Octadecadienoic acid_C18H32O2 + 0.001 1,2-Diacyl-sn-glycerol 3-phosphate_C5H7O8PR2 + 0.001 Phosphatidylserine_C8H12NO10PR2 + 0.002 Cardiolipin_C13H18O17P2R4 + 0.064 Phosphatidylethanolamine_C7H12NO8PR2 + 0.116 Phosphatidylcholine_C10H18NO8PR2 + 0.003 1-Phosphatidyl-D-myo-inositol_C11H17O13PR2 + 0.051 AMP_C10H14N5O7P → Biomass + 40.7 ADP_C10H15N5O10P2 + 40.7 Orthophosphate_H3PO4  (cytoplasm)

273. 7,8-dihydropteroate:L-glutamate ligase (ADP-forming) (r1052)
   ATP_C10H16N5O13P3 + L-Glutamate_C5H9NO4 + Dihydropteroate_C14H14N6O3 → ADP_C10H15N5O10P2 + Dihydrofolate_C19H21N7O6 + Orthophosphate_H3PO4  (cytoplasm)
   Genes: PAS_chr1-4_0009 [PAS_chr1__4_0009] or PAS_chr4_0196

274. L-glutamate:L-cysteine gamma-ligase (ADP-forming) (r1054)
   ATP_C10H16N5O13P3 + L-Glutamate_C5H9NO4 + L-Cysteine_C3H7NO2S → ADP_C10H15N5O10P2 + Orthophosphate_H3PO4 + gamma-L-Glutamyl-L-cysteine_C8H14N2O5S  (cytoplasm)
   Genes: PAS_chr1-1_0184 [PAS_chr1__1_0184]

275. (5-L-Glutamyl)-L-amino-acid 5-glutamyltransferase (cyclizing) (r418)
   gamma-L-Glutamyl-L-cysteine_C8H14N2O5S ⇌ L-Cysteine_C3H7NO2S + 5-Oxoproline_C5H7NO3  (cytoplasm)

276. (R)-4'-Phosphopantothenate:L-cysteine ligase (r1056)
   ATP_C10H16N5O13P3 + D-4'-Phosphopantothenate_C9H18NO8P + L-Cysteine_C3H7NO2S → (R)-4'-Phosphopantothenoyl-L-cysteine_C12H23N2O9PS + Diphosphate_P2H4O7 + AMP_C10H14N5O7P  (cytoplasm)
   Genes: PAS_chr2-2_0204 [PAS_chr2__2_0204]

277. N-[(R)-4'-Phosphopantothenoyl]-L-cysteine carboxy-lyase (r858)
   (R)-4'-Phosphopantothenoyl-L-cysteine_C12H23N2O9PS → Pantetheine 4'-phosphate_C11H23N2O7PS + CO2_CO2  (cytoplasm)
   Genes: PAS_chr2-1_0871 [PAS_chr2__1_0871] or PAS_chr3_1031

278. Dephospho-CoA nucleotidohydrolase (r838)
   ATP_C10H16N5O13P3 + Pantetheine 4'-phosphate_C11H23N2O7PS → Dephospho-CoA_C21H35N7O13P2S + Diphosphate_P2H4O7  (cytoplasm)

279. ATP:dephospho-CoA 3'-phosphotransferase (r566)
   ATP_C10H16N5O13P3 + Dephospho-CoA_C21H35N7O13P2S → ADP_C10H15N5O10P2 + CoA_C21H36N7O16P3S  (cytoplasm)
   Genes: PAS_chr4_0477

280. acetyl-CoA:D-glucosamine-6-phosphate N-acetyltransferase (r390)
   D-Glucosamine 6-phosphate_C6H14NO8P + Acetyl-CoA_C23H38N7O17P3S ⇌ N-Acetyl-D-glucosamine 6-phosphate_C8H16NO9P + CoA_C21H36N7O16P3S  (cytoplasm)
   Genes: PAS_chr4_0060

281. N-Acetyl-D-glucosamine 1-phosphate 1,6-phosphomutase (r991)
   N-Acetyl-D-glucosamine 6-phosphate_C8H16NO9P ⇌ N-Acetyl-alpha-D-glucosamine 1-phosphate_C8H16NO9P  (cytoplasm)
   Genes: PAS_chr1-1_0067 [PAS_chr1__1_0067]

282. CoA:apo-[acyl-carrier-protein] pantetheinephosphotransferase (r666)
   Apo-[acyl-carrier-protein] + CoA_C21H36N7O16P3S → Adenosine 3',5'-bisphosphate_C10H15N5O10P2 + Acyl-carrier protein_HSR  (cytoplasm)
   Genes: PAS_chr1-3_0190 [PAS_chr1__3_0190]

283. Adenosine 3',5'-bisphosphate 3'-phosphohydrolase (r733)
   Adenosine 3',5'-bisphosphate_C10H15N5O10P2 + H2O_H2O → Orthophosphate_H3PO4 + AMP_C10H14N5O7P  (cytoplasm)
   Genes: PAS_chr2-1_0547 [PAS_chr2__1_0547]

284. [Acyl-carrier-protein] 4'-pantetheine-phosphohydrolase (r740)
   H2O_H2O + Acyl-carrier protein_HSR → Pantetheine 4'-phosphate_C11H23N2O7PS + Apo-[acyl-carrier-protein]  (cytoplasm)

285. acetyl-CoA:[acyl-carrier-protein] S-acetyltransferase (r387)
   Acetyl-CoA_C23H38N7O17P3S + Acyl-carrier protein_HSR → CoA_C21H36N7O16P3S + Acetyl-[acyl-carrier protein]_C2H3OSR  (cytoplasm)
   Genes: PAS_chr1-4_0295 [PAS_chr1__4_0295] and PAS_chr1-1_0008 [PAS_chr1__1_0008]

286. Malonyl-CoA:[acyl-carrier-protein] S-malonyltransferase (r388)
   Acyl-carrier protein_HSR + Malonyl-CoA_C24H38N7O19P3S ⇌ CoA_C21H36N7O16P3S + Malonyl-[acyl-carrier protein]_C3H3O3SR  (cytoplasm)
   Genes: PAS_chr1-4_0295 [PAS_chr1__4_0295] and PAS_chr1-1_0008 [PAS_chr1__1_0008]

287. Palmitate:CoA ligase (AMP-forming) (r1047)
   ATP_C10H16N5O13P3 + CoA_C21H36N7O16P3S + Hexadecanoic acid_C16H32O2 → Diphosphate_P2H4O7 + Palmitoyl-CoA_C37H66N7O17P3S + AMP_C10H14N5O7P  (cytoplasm)
   Genes: PAS_chr2-1_0785 [PAS_chr2__1_0785] or PAS_chr4_0352 or PAS_chr1-4_0080 [PAS_chr1__4_0080]

288. Palmitoyl-acp hydrolase (r697)
   H2O_H2O + Palmitoyl-CoA_C37H66N7O17P3S → CoA_C21H36N7O16P3S + Hexadecanoic acid_C16H32O2  (cytoplasm)
   Genes: PAS_chr2-2_0107 [PAS_chr2__2_0107]

289. Palmitate:CoA ligase (AMP-forming) (r1048)
   ATP_C10H16N5O13P3 + CoA_C21H36N7O16P3S + Octadecanoic acid_C18H36O2 → Diphosphate_P2H4O7 + Octadecanoyl-CoA + AMP_C10H14N5O7P  (cytoplasm)
   Genes: PAS_chr2-1_0785 [PAS_chr2__1_0785] or PAS_chr4_0352 or PAS_chr1-4_0080 [PAS_chr1__4_0080]

290. Palmitoyl-CoA:L-serine C-palmitoyltransferase (decarboxylating) (r401)
   L-Serine_C3H7NO3 + Octadecanoyl-CoA → 3-Dehydrosphinganine(C20:1) + CoA_C21H36N7O16P3S + CO2_CO2  (cytoplasm)
   Genes: PAS_chr3_0733 and PAS_FragB_0040

291. sphinganine:NADP+ 3-oxidoreductase (r27)
   3-Dehydrosphinganine(C20:1) + NADPH_C21H30N7O17P3 → NADP(+) + Sphinganine(C20:1)  (cytoplasm)
   Genes: PAS_chr1-4_0149 [PAS_chr1__4_0149]

292. Sphinganine(C20:1), NADPH: oxygen oxidoreductase (r109)
   Sphinganine(C20:1) + Oxygen_O2 + H+_H + NADPH_C21H30N7O17P3 ⇌ Phytosphingosine(C20:1) + H2O_H2O + NADP+_C21H29N7O17P3  (cytoplasm)
   Genes: PAS_chr3_0939

293. Tetracosanoyl-CoA:Sphinganine(C20:1) N-acyltransferase (r372)
   Phytosphingosine(C20:1) + Tetracosanoyl-CoA_C45H82N7O17P3S → Phytoceramide(C20:C24) + CoA_C21H36N7O16P3S  (cytoplasm)
   Genes: PAS_chr1-1_0358 [PAS_chr1__1_0358] or PAS_chr2-2_0193 [PAS_chr2__2_0193]

294. Phytoceramide(C20:C24) amidohydrolase (r790)
   Phytoceramide(C20:C24) + H2O_H2O ⇌ Phytosphingosine(C20:1)  (cytoplasm)
   Genes: PAS_chr2-2_0252 [PAS_chr2__2_0252] or PAS_c034_0025

295. Hexacosanoyl-CoA:Sphinganine(C20:1) N-acyltransferase (r373)
   Phytosphingosine(C20:1) + Hexacosanoyl-CoA → Phytoceramide(C20:C26) + CoA_C21H36N7O16P3S  (cytoplasm)
   Genes: PAS_chr1-1_0358 [PAS_chr1__1_0358] or PAS_chr2-2_0193 [PAS_chr2__2_0193]

296. Phytoceramide(C20:C24) amidohydrolase (r788)
   Phytoceramide(C20:C26) + H2O_H2O ⇌ Phytosphingosine(C20:1)  (cytoplasm)
   Genes: PAS_chr2-2_0252 [PAS_chr2__2_0252] or PAS_c034_0025

297. ATP:Phytosphingosine(C20:1) 1-phosphotransferase (r591)
   ATP_C10H16N5O13P3 + Phytosphingosine(C20:1) → Phytosphingosine(C20:1) 1-phosphate + ADP_C10H15N5O10P2  (cytoplasm)
   Genes: PAS_chr3_0399

298. Long chain fatty acyl-CoA synthetase (r1044)
   ATP_C10H16N5O13P3 + (9Z,12Z,15Z)-Octadecatrienoic acid_C18H30O2 + CoA_C21H36N7O16P3S → Diphosphate_P2H4O7 + (9Z,12Z,15Z)-Octadecatrienoyl-CoA_C39H64N7O17P3S + AMP_C10H14N5O7P  (cytoplasm)
   Genes: PAS_chr2-1_0785 [PAS_chr2__1_0785] or PAS_chr4_0352 or PAS_chr1-4_0080 [PAS_chr1__4_0080]

299. acyl-CoA:sn-glycerol-3-phosphate 1-O-acyltransferase (r334)
   0.167 Palmitoyl-CoA_C37H66N7O17P3S + 0.3415 (9Z)-Octadecenoyl-CoA_C39H68N7O17P3S + 0.293 (9Z,12Z)-Octadecadienoyl-CoA_C39H66N7O17P3S + 0.1265 (9Z,12Z,15Z)-Octadecatrienoyl-CoA_C39H64N7O17P3S + 0.0305 Stearoyl-CoA_C39H70N7O17P3S + sn-Glycerol 3-phosphate_C3H9O6P → CoA_C21H36N7O16P3S + 1-Acyl-sn-glycerol 3-phosphate_C4H8O7PR  (cytoplasm)
   Genes: PAS_chr1-3_0081 [PAS_chr1__3_0081] or PAS_chr3_0073

300. Long chain fatty acyl-CoA synthetase (r1045)
   ATP_C10H16N5O13P3 + CoA_C21H36N7O16P3S + (9Z)-Octadecenoic acid_C18H34O2 → Diphosphate_P2H4O7 + (9Z)-Octadecenoyl-CoA_C39H68N7O17P3S + AMP_C10H14N5O7P  (cytoplasm)
   Genes: PAS_chr2-1_0785 [PAS_chr2__1_0785] or PAS_chr4_0352 or PAS_chr1-4_0080 [PAS_chr1__4_0080]

301. acyl-CoA:1,2-diacyl-sn-glycerol O-acyltransferase (r374)
   0.167 Palmitoyl-CoA_C37H66N7O17P3S + 0.3415 (9Z)-Octadecenoyl-CoA_C39H68N7O17P3S + 0.293 (9Z,12Z)-Octadecadienoyl-CoA_C39H66N7O17P3S + 0.1265 (9Z,12Z,15Z)-Octadecatrienoyl-CoA_C39H64N7O17P3S + 0.0305 Stearoyl-CoA_C39H70N7O17P3S + 1,2-Diacyl-sn-glycerol 3-phosphate_C5H7O8PR2 → CoA_C21H36N7O16P3S + Triacylglycerol_C6H5O6R3  (cytoplasm)
   Genes: PAS_chr2-1_0694 [PAS_chr2__1_0694] or PAS_chr3_0218

302. Long chain fatty acyl-CoA synthetase (r1046)
   ATP_C10H16N5O13P3 + CoA_C21H36N7O16P3S + (9Z,12Z)-Octadecadienoic acid_C18H32O2 → Diphosphate_P2H4O7 + (9Z,12Z)-Octadecadienoyl-CoA_C39H66N7O17P3S + AMP_C10H14N5O7P  (cytoplasm)
   Genes: PAS_chr2-1_0785 [PAS_chr2__1_0785] or PAS_chr4_0352 or PAS_chr1-4_0080 [PAS_chr1__4_0080]

303. acyl-CoA:1-acyl-sn-glycerol-3-phosphate 2-O-acyltransferase (r402)
   0.167 Palmitoyl-CoA_C37H66N7O17P3S + 0.3415 (9Z)-Octadecenoyl-CoA_C39H68N7O17P3S + 0.293 (9Z,12Z)-Octadecadienoyl-CoA_C39H66N7O17P3S + 0.1265 (9Z,12Z,15Z)-Octadecatrienoyl-CoA_C39H64N7O17P3S + 0.0305 Stearoyl-CoA_C39H70N7O17P3S + 1-Acyl-sn-glycerol 3-phosphate_C4H8O7PR → CoA_C21H36N7O16P3S + 1,2-Diacyl-sn-glycerol 3-phosphate_C5H7O8PR2  (cytoplasm)
   Genes: PAS_chr1-3_0156 [PAS_chr1__3_0156] or PAS_chr3_0271

304. Stearoyl-CoA hydrolase (r696)
   ATP_C10H16N5O13P3 + CoA_C21H36N7O16P3S + Octadecanoic acid_C18H36O2 → Diphosphate_P2H4O7 + Stearoyl-CoA_C39H70N7O17P3S + AMP_C10H14N5O7P  (cytoplasm)
   Genes: PAS_chr2-1_0545 [PAS_chr2__1_0545]

305. Stearoyl-CoA:malonyl-CoA C-acyltransferase (r328)
   Stearoyl-CoA_C39H70N7O17P3S + Malonyl-CoA_C24H38N7O19P3S → CoA_C21H36N7O16P3S + 3-Eicosanoyl-CoA + CO2_CO2  (cytoplasm)
   Genes: PAS_chr3_0602 or PAS_chr3_0236 or PAS_chr3_1250

306. acyl-CoA:1-acyl-sn-glycero-3-phosphoglycerol O-acyltransferase (r330)
   0.167 Palmitoyl-CoA_C37H66N7O17P3S + 0.3415 (9Z)-Octadecenoyl-CoA_C39H68N7O17P3S + 0.293 (9Z,12Z)-Octadecadienoyl-CoA_C39H66N7O17P3S + 0.1265 (9Z,12Z,15Z)-Octadecatrienoyl-CoA_C39H64N7O17P3S + 0.0305 Stearoyl-CoA_C39H70N7O17P3S + 1-Acyl-sn-glycero-3-phosphoglycerol_C7H14O9PR ⇌ CoA_C21H36N7O16P3S + Phosphatidylglycerol_C8H13O10PR2  (cytoplasm)

307. phosphatidylinositol glycan (r324)
   Palmitoyl-CoA_C37H66N7O17P3S + G00144 ⇌ CoA_C21H36N7O16P3S + G00145  (cytoplasm)
   Genes: PAS_chr3_0454

308. Acyl-CoA:sphingosine N-acyltransferase (r364)
   Acyl-CoA_C22H35N7O17P3SR + Sphingosyl-phosphocholine_C23H50N2O5P ⇌ Sphingomyelin_C24H49N2O6PR + CoA_C21H36N7O16P3S  (cytoplasm)

309. ceramide:phosphatidylcholine cholinephosphotransferase (r663)
   N-Acylsphingosine_C19H36NO3R + Phosphatidylcholine_C10H18NO8PR2 ⇌ Sphingomyelin_C24H49N2O6PR + 1,2-Diacyl-sn-glycerol_C5H6O5R2  (cytoplasm)

310. CDP-choline:N-acylsphingosine cholinephosphotransferase (r664)
   N-Acylsphingosine_C19H36NO3R + CDP-choline_C14H26N4O11P2 ⇌ Sphingomyelin_C24H49N2O6PR + CMP_C9H14N3O8P  (cytoplasm)

311. Sphingomyelin cholinephosphohydrolase (r739)
   Sphingomyelin_C24H49N2O6PR + H2O_H2O ⇌ N-Acylsphingosine_C19H36NO3R + Choline phosphate_C5H15NO4P  (cytoplasm)

312. UDP-glucose:N-acylsphingosine D-glucosyltransferase (r464)
   N-Acylsphingosine_C19H36NO3R + UDP-glucose_C15H24N2O17P2 → Glucosylceramide_C25H46NO8R + UDP_C9H14N2O12P2  (cytoplasm)
   Genes: PAS_chr3_0357

313. UDP-N-acetyl-D-glucosamine:phosphatidylinositol N-acetyl-D-glucosaminyltransferase (r460)
   UDP-N-acetyl-D-glucosamine_C17H27N3O17P2 + 1-Phosphatidyl-D-myo-inositol_C11H17O13PR2 ⇌ UDP_C9H14N2O12P2 + N-Acetyl-D-glucosaminylphosphatidylinositol_C19H30NO18PR2  (cytoplasm)
   Genes: PAS_chr2-1_0303 [PAS_chr2__1_0303]

314. UDPglucose:sterol 3-O-beta-D-glucosyltransferase (r458)
   UDP-glucose_C15H24N2O17P2 + Sterol_C17H28O ⇌ UDP_C9H14N2O12P2 + Sterol 3-beta-D-glucoside_C23H38O6  (cytoplasm)
   Genes: PAS_chr4_0167

315. CTP:choline-phosphate cytidylyltransferase (r633)
   CTP_C9H16N3O14P3 + Choline phosphate_C5H15NO4P → Diphosphate_P2H4O7 + CDP-choline_C14H26N4O11P2  (cytoplasm)
   Genes: PAS_chr2-2_0401 [PAS_chr2__2_0401]

316. CDP-choline:1,2-diacyl-sn-glycerol cholinephosphotransferase (r662)
   1,2-Diacyl-sn-glycerol_C5H6O5R2 + CDP-choline_C14H26N4O11P2 → CMP_C9H14N3O8P + Phosphatidylcholine_C10H18NO8PR2  (cytoplasm)

317. Cytidine-5'-monophosphate phosphohydrolase (r727)
   CMP_C9H14N3O8P + H2O_H2O → Cytidine_C9H13N3O5 + Orthophosphate_H3PO4  (cytoplasm)

318. ATP:cytidine 5'-phosphotransferase (r577)
   ATP_C10H16N5O13P3 + Cytidine_C9H13N3O5 → ADP_C10H15N5O10P2 + CMP_C9H14N3O8P  (cytoplasm)
   Genes: PAS_chr2-1_0770 [PAS_chr2__1_0770]

319. CDP-diacylglycerol:L-serine 3-phosphatidyltransferase (r667)
   L-Serine_C3H7NO3 + CDP-diacylglycerol_C14H19N3O15P2R2 ⇌ CMP_C9H14N3O8P + Phosphatidylserine_C8H12NO10PR2  (cytoplasm)
   Genes: PAS_chr1-1_0420 [PAS_chr1__1_0420]

320. Phsophatidyl-L-serine carboxy-lyase (r866)
   Phosphatidylserine_C8H12NO10PR2 → CO2_CO2 + Phosphatidylethanolamine_C7H12NO8PR2  (cytoplasm)
   Genes: PAS_chr1-4_0019 [PAS_chr1__4_0019]

321. S-Adenosyl-L-methionine:phosphatidylethanolamine N-methyltransferase (r292)
   S-Adenosyl-L-methionine_C15H22N6O5S + Phosphatidylethanolamine_C7H12NO8PR2 → S-Adenosyl-L-homocysteine_C14H20N6O5S + Phosphatidyl-N-methylethanolamine_C8H14NO8PR2  (cytoplasm)
   Genes: PAS_chr1-4_0093 [PAS_chr1__4_0093]

322. S-Adenosyl-L-methionine:tRNA guanine N2-methyltransferase (r294)
   S-Adenosyl-L-methionine_C15H22N6O5S + tRNA guanine ⇌ S-Adenosyl-L-homocysteine_C14H20N6O5S + tRNA containing N2-methylguanine  (cytoplasm)
   Genes: PAS_chr2-1_0090 [PAS_chr2__1_0090]